irreversible_cochliobolus_maize_leaf_community (niazchebuet/mazie_CH): Reactions with no subsystem (part 85 of 174)
Organism: an organism or community that the file does not name
3767 reactions and 3447 genes.

1731. MR00536[d]
   Oxo-Glutarate-Dehydrogenase-Dh-Lipoyl + NAD -> H+ + Oxo-Glutarate-Dehydrogenase-Lipoyl + NADH  (d)
   Genes: GRMZM2G462140 or IDP52 or GRMZM2G462140 or GRMZM2G080044 or GRMZM2G462140 or GRMZM2G335657 or GRMZM2G462140 or GRMZM2G145595 or GRMZM2G462140 or GRMZM2G152958 or GRMZM2G462140 or GRMZM2G073774 or GRMZM2G462140 or GRMZM2G069260 or GRMZM2G462140 or GRMZM2G108637 or GRMZM2G462140 or GRMZM2G162222 or GRMZM2G462140 or GRMZM2G148605 or GRMZM2G462140 or GRMZM2G106588 or GRMZM2G462140 or GRMZM2G136522 or GRMZM2G462140 or GRMZM2G159570 or GRMZM2G462140 or GRMZM2G320307 or GRMZM2G462140 or gpm745b or GRMZM2G462140 or GRMZM2G134708 or GRMZM2G462140 or GRMZM2G013967 or GRMZM2G462140 or GRMZM2G166145 or GRMZM2G462140 or GRMZM2G084881 or IDP52 or GRMZM2G080044 or IDP52 or GRMZM2G335657 or IDP52 or GRMZM2G145595 or IDP52 or GRMZM2G152958 or IDP52 or GRMZM2G073774 or IDP52 or GRMZM2G069260 or IDP52 or GRMZM2G108637 or IDP52 or GRMZM2G162222 or IDP52 or GRMZM2G148605 or IDP52 or GRMZM2G106588 or IDP52 or GRMZM2G136522 or IDP52 or GRMZM2G159570 or IDP52 or GRMZM2G320307 or IDP52 or gpm745b or IDP52 or GRMZM2G134708 or IDP52 or GRMZM2G013967 or IDP52 or GRMZM2G166145 or IDP52 or GRMZM2G084881 or GRMZM2G080044 or GRMZM2G335657 or GRMZM2G080044 or GRMZM2G145595 or GRMZM2G080044 or GRMZM2G152958 or GRMZM2G080044 or GRMZM2G073774 or GRMZM2G080044 or GRMZM2G069260 or GRMZM2G080044 or GRMZM2G108637 or GRMZM2G080044 or GRMZM2G162222 or GRMZM2G080044 or GRMZM2G148605 or GRMZM2G080044 or GRMZM2G106588 or GRMZM2G080044 or GRMZM2G136522 or GRMZM2G080044 or GRMZM2G159570 or GRMZM2G080044 or GRMZM2G320307 or GRMZM2G080044 or gpm745b or GRMZM2G080044 or GRMZM2G134708 or GRMZM2G080044 or GRMZM2G013967 or GRMZM2G080044 or GRMZM2G166145 or GRMZM2G080044 or GRMZM2G084881 or GRMZM2G335657 or GRMZM2G145595 or GRMZM2G335657 or GRMZM2G152958 or GRMZM2G335657 or GRMZM2G073774 or GRMZM2G335657 or GRMZM2G069260 or GRMZM2G335657 or GRMZM2G108637 or GRMZM2G335657 or GRMZM2G162222 or GRMZM2G335657 or GRMZM2G148605 or GRMZM2G335657 or GRMZM2G106588 or GRMZM2G335657 or GRMZM2G136522 or GRMZM2G335657 or GRMZM2G159570 or GRMZM2G335657 or GRMZM2G320307 or GRMZM2G335657 or gpm745b or GRMZM2G335657 or GRMZM2G134708 or GRMZM2G335657 or GRMZM2G013967 or GRMZM2G335657 or GRMZM2G166145 or GRMZM2G335657 or GRMZM2G084881 or GRMZM2G145595 or GRMZM2G152958 or GRMZM2G145595 or GRMZM2G073774 or GRMZM2G145595 or GRMZM2G069260 or GRMZM2G145595 or GRMZM2G108637 or GRMZM2G145595 or GRMZM2G162222 or GRMZM2G145595 or GRMZM2G148605 or GRMZM2G145595 or GRMZM2G106588 or GRMZM2G145595 or GRMZM2G136522 or GRMZM2G145595 or GRMZM2G159570 or GRMZM2G145595 or GRMZM2G320307 or GRMZM2G145595 or gpm745b or GRMZM2G145595 or GRMZM2G134708 or GRMZM2G145595 or GRMZM2G013967 or GRMZM2G145595 or GRMZM2G166145 or GRMZM2G145595 or GRMZM2G084881 or GRMZM2G152958 or GRMZM2G073774 or GRMZM2G152958 or GRMZM2G069260 or GRMZM2G152958 or GRMZM2G108637 or GRMZM2G152958 or GRMZM2G162222 or GRMZM2G152958 or GRMZM2G148605 or GRMZM2G152958 or GRMZM2G106588 or GRMZM2G152958 or GRMZM2G136522 or GRMZM2G152958 or GRMZM2G159570 or GRMZM2G152958 or GRMZM2G320307 or GRMZM2G152958 or gpm745b or GRMZM2G152958 or GRMZM2G134708 or GRMZM2G152958 or GRMZM2G013967 or GRMZM2G152958 or GRMZM2G166145 or GRMZM2G152958 or GRMZM2G084881 or GRMZM2G073774 or GRMZM2G069260 or GRMZM2G073774 or GRMZM2G108637 or GRMZM2G073774 or GRMZM2G162222 or GRMZM2G073774 or GRMZM2G148605 or GRMZM2G073774 or GRMZM2G106588 or GRMZM2G073774 or GRMZM2G136522 or GRMZM2G073774 or GRMZM2G159570 or GRMZM2G073774 or GRMZM2G320307 or GRMZM2G073774 or gpm745b or GRMZM2G073774 or GRMZM2G134708 or GRMZM2G073774 or GRMZM2G013967 or GRMZM2G073774 or GRMZM2G166145 or GRMZM2G073774 or GRMZM2G084881 or GRMZM2G069260 or GRMZM2G108637 or GRMZM2G069260 or GRMZM2G162222 or GRMZM2G069260 or GRMZM2G148605 or GRMZM2G069260 or GRMZM2G106588 or GRMZM2G069260 or GRMZM2G136522 or GRMZM2G069260 or GRMZM2G159570 or GRMZM2G069260 or GRMZM2G320307 or GRMZM2G069260 or gpm745b or GRMZM2G069260 or GRMZM2G134708 or GRMZM2G069260 or GRMZM2G013967 or GRMZM2G069260 or GRMZM2G166145 or GRMZM2G069260 or GRMZM2G084881 or GRMZM2G108637 or GRMZM2G162222 or GRMZM2G108637 or GRMZM2G148605 or GRMZM2G108637 or GRMZM2G106588 or GRMZM2G108637 or GRMZM2G136522 or GRMZM2G108637 or GRMZM2G159570 or GRMZM2G108637 or GRMZM2G320307 or GRMZM2G108637 or gpm745b or GRMZM2G108637 or GRMZM2G134708 or GRMZM2G108637 or GRMZM2G013967 or GRMZM2G108637 or GRMZM2G166145 or GRMZM2G108637 or GRMZM2G084881 or GRMZM2G162222 or GRMZM2G148605 or GRMZM2G162222 or GRMZM2G106588 or GRMZM2G162222 or GRMZM2G136522 or GRMZM2G162222 or GRMZM2G159570 or GRMZM2G162222 or GRMZM2G320307 or GRMZM2G162222 or gpm745b or GRMZM2G162222 or GRMZM2G134708 or GRMZM2G162222 or GRMZM2G013967 or GRMZM2G162222 or GRMZM2G166145 or GRMZM2G162222 or GRMZM2G084881 or GRMZM2G148605 or GRMZM2G106588 or GRMZM2G148605 or GRMZM2G136522 or GRMZM2G148605 or GRMZM2G159570 or GRMZM2G148605 or GRMZM2G320307 or GRMZM2G148605 or gpm745b or GRMZM2G148605 or GRMZM2G134708 or GRMZM2G148605 or GRMZM2G013967 or GRMZM2G148605 or GRMZM2G166145 or GRMZM2G148605 or GRMZM2G084881 or GRMZM2G106588 or GRMZM2G136522 or GRMZM2G106588 or GRMZM2G159570 or GRMZM2G106588 or GRMZM2G320307 or GRMZM2G106588 or gpm745b or GRMZM2G106588 or GRMZM2G134708 or GRMZM2G106588 or GRMZM2G013967 or GRMZM2G106588 or GRMZM2G166145 or GRMZM2G106588 or GRMZM2G084881 or GRMZM2G136522 or GRMZM2G159570 or GRMZM2G136522 or GRMZM2G320307 or GRMZM2G136522 or gpm745b or GRMZM2G136522 or GRMZM2G134708 or GRMZM2G136522 or GRMZM2G013967 or GRMZM2G136522 or GRMZM2G166145 or GRMZM2G136522 or GRMZM2G084881 or GRMZM2G159570 or GRMZM2G320307 or GRMZM2G159570 or gpm745b or GRMZM2G159570 or GRMZM2G134708 or GRMZM2G159570 or GRMZM2G013967 or GRMZM2G159570 or GRMZM2G166145 or GRMZM2G159570 or GRMZM2G084881 or GRMZM2G320307 or gpm745b or GRMZM2G320307 or GRMZM2G134708 or GRMZM2G320307 or GRMZM2G013967 or GRMZM2G320307 or GRMZM2G166145 or GRMZM2G320307 or GRMZM2G084881 or gpm745b or GRMZM2G134708 or gpm745b or GRMZM2G013967 or gpm745b or GRMZM2G166145 or gpm745b or GRMZM2G084881 or GRMZM2G134708 or GRMZM2G013967 or GRMZM2G134708 or GRMZM2G166145 or GRMZM2G134708 or GRMZM2G084881 or GRMZM2G013967 or GRMZM2G166145 or GRMZM2G013967 or GRMZM2G084881 or GRMZM2G166145 or GRMZM2G084881

1732. MR00332[d]
   Gibberellin A29 + 2-Ketoglutarate + Oxygen -> Gibberellin A29-Catabolite + H2O + Suc + CO2 + H+  (d)

1733. (rev) (MR00706[d]_REV)
   Iminoaspartate + Suc + H+ -> L-Aspartate + Fum  (d)
   Genes: GRMZM2G139689

1734. (fwd) (MR00706[d]_FWD)
   L-Aspartate + Fum -> Iminoaspartate + Suc + H+  (d)
   Genes: GRMZM2G139689

1735. Procollagen-L-proline,2-oxoglutarate oxygen oxidoreductase (4-hydroxylating) (rev) (R03219[d]_REV)
   Procollagen Trans-4-Hydroxy-L-Proline + Suc + CO2 -> Procollagen L-Proline + 2-Ketoglutarate + Oxygen  (d)
   Genes: GRMZM2G025867 and GRMZM2G145061

1736. MR00360[d]
   Gibberellin A8 + 2-Ketoglutarate + Oxygen -> Gibberellin A8-Catabolite + H2O + Suc + CO2 + H+  (d)

1737. dihydroflavonol,2-oxoglutarate oxygen oxidoreductase (rev) (R07368[d]_REV)
   Flavonol + H2O + Suc + CO2 -> Dihydroflavonol + 2-Ketoglutarate + Oxygen  (d)
   Genes: FLS2 or FLS1

1738. MR00402[d]
   Gibberellin A51 + 2-Ketoglutarate + Oxygen -> Gibberellin A51-Catabolite + H2O + Suc + CO2 + H+  (d)

1739. MR00419[d]
   Gibberellin A34 + 2-Ketoglutarate + Oxygen -> Gibberellin A34-Catabolite + H2O + Suc + CO2 + H+  (d)

1740. MR00475[d]
   Gibberellin A44 Diacid + 2-Ketoglutarate + Oxygen + H+ -> GA38 + H2O + Suc + CO2  (d)

1741. MR00600[d]
   Gibberellin A44 + 2-Ketoglutarate + Oxygen + 2 H+ -> GA98 + Suc + CO2  (d)

1742. MR00642[d]
   Gibberellin A12 + 2-Ketoglutarate + Oxygen -> GA110 + Suc + CO2  (d)

1743. MR00766[d]
   Gibberellin A19 + 2-Ketoglutarate + Oxygen -> Cpd1F-86 + Suc + CO2 + H+  (d)

1744. MR00768[d]
   2-Ketoglutarate + Oxygen + Gibberellin A19 -> Gibberellin A20 + Suc + 2 CO2 + H+  (d)

1745. (fwd) (MR00006[d]_FWD)
   Oxygen + Flavanone + 2-Ketoglutarate -> CO2 + Dihydroflavonols + Suc  (d)
   Genes: GRMZM2G322586 or GRMZM2G159822 or GRMZM2G322586 or GRMZM2G000423 or GRMZM2G322586 or AC197699.3_FGP003 or GRMZM2G322586 or GRMZM2G117246 or GRMZM2G322586 or GRMZM2G057891 or GRMZM2G322586 or GRMZM2G058024 or GRMZM2G322586 or GRMZM2G426175 or GRMZM2G322586 or GRMZM2G060940 or GRMZM2G322586 or a2 or GRMZM2G322586 or GRMZM2G002704 or GRMZM2G322586 or GRMZM2G326114 or GRMZM2G322586 or GRMZM2G025870 or GRMZM2G322586 or GRMZM2G122280 or GRMZM2G322586 or GRMZM2G025536 or GRMZM2G322586 or GRMZM2G175343 or GRMZM2G322586 or fht1 or GRMZM2G322586 or GRMZM2G050234 or GRMZM2G322586 or GRMZM2G475380 or GRMZM2G322586 or AC212219.3_FGP005 or GRMZM2G322586 or GRMZM2G099467 or GRMZM2G322586 or GRMZM2G162158 or GRMZM2G322586 or AC234528.1_FGP006 or GRMZM2G322586 or GRMZM2G341460 or GRMZM2G159822 or GRMZM2G000423 or GRMZM2G159822 or AC197699.3_FGP003 or GRMZM2G159822 or GRMZM2G117246 or GRMZM2G159822 or GRMZM2G057891 or GRMZM2G159822 or GRMZM2G058024 or GRMZM2G159822 or GRMZM2G426175 or GRMZM2G159822 or GRMZM2G060940 or GRMZM2G159822 or a2 or GRMZM2G159822 or GRMZM2G002704 or GRMZM2G159822 or GRMZM2G326114 or GRMZM2G159822 or GRMZM2G025870 or GRMZM2G159822 or GRMZM2G122280 or GRMZM2G159822 or GRMZM2G025536 or GRMZM2G159822 or GRMZM2G175343 or GRMZM2G159822 or fht1 or GRMZM2G159822 or GRMZM2G050234 or GRMZM2G159822 or GRMZM2G475380 or GRMZM2G159822 or AC212219.3_FGP005 or GRMZM2G159822 or GRMZM2G099467 or GRMZM2G159822 or GRMZM2G162158 or GRMZM2G159822 or AC234528.1_FGP006 or GRMZM2G159822 or GRMZM2G341460 or GRMZM2G000423 or AC197699.3_FGP003 or GRMZM2G000423 or GRMZM2G117246 or GRMZM2G000423 or GRMZM2G057891 or GRMZM2G000423 or GRMZM2G058024 or GRMZM2G000423 or GRMZM2G426175 or GRMZM2G000423 or GRMZM2G060940 or GRMZM2G000423 or a2 or GRMZM2G000423 or GRMZM2G002704 or GRMZM2G000423 or GRMZM2G326114 or GRMZM2G000423 or GRMZM2G025870 or GRMZM2G000423 or GRMZM2G122280 or GRMZM2G000423 or GRMZM2G025536 or GRMZM2G000423 or GRMZM2G175343 or GRMZM2G000423 or fht1 or GRMZM2G000423 or GRMZM2G050234 or GRMZM2G000423 or GRMZM2G475380 or GRMZM2G000423 or AC212219.3_FGP005 or GRMZM2G000423 or GRMZM2G099467 or GRMZM2G000423 or GRMZM2G162158 or GRMZM2G000423 or AC234528.1_FGP006 or GRMZM2G000423 or GRMZM2G341460 or AC197699.3_FGP003 or GRMZM2G117246 or AC197699.3_FGP003 or GRMZM2G057891 or AC197699.3_FGP003 or GRMZM2G058024 or AC197699.3_FGP003 or GRMZM2G426175 or AC197699.3_FGP003 or GRMZM2G060940 or AC197699.3_FGP003 or a2 or AC197699.3_FGP003 or GRMZM2G002704 or AC197699.3_FGP003 or GRMZM2G326114 or AC197699.3_FGP003 or GRMZM2G025870 or AC197699.3_FGP003 or GRMZM2G122280 or AC197699.3_FGP003 or GRMZM2G025536 or AC197699.3_FGP003 or GRMZM2G175343 or AC197699.3_FGP003 or fht1 or AC197699.3_FGP003 or GRMZM2G050234 or AC197699.3_FGP003 or GRMZM2G475380 or AC197699.3_FGP003 or AC212219.3_FGP005 or AC197699.3_FGP003 or GRMZM2G099467 or AC197699.3_FGP003 or GRMZM2G162158 or AC197699.3_FGP003 or AC234528.1_FGP006 or AC197699.3_FGP003 or GRMZM2G341460 or GRMZM2G117246 or GRMZM2G057891 or GRMZM2G117246 or GRMZM2G058024 or GRMZM2G117246 or GRMZM2G426175 or GRMZM2G117246 or GRMZM2G060940 or GRMZM2G117246 or a2 or GRMZM2G117246 or GRMZM2G002704 or GRMZM2G117246 or GRMZM2G326114 or GRMZM2G117246 or GRMZM2G025870 or GRMZM2G117246 or GRMZM2G122280 or GRMZM2G117246 or GRMZM2G025536 or GRMZM2G117246 or GRMZM2G175343 or GRMZM2G117246 or fht1 or GRMZM2G117246 or GRMZM2G050234 or GRMZM2G117246 or GRMZM2G475380 or GRMZM2G117246 or AC212219.3_FGP005 or GRMZM2G117246 or GRMZM2G099467 or GRMZM2G117246 or GRMZM2G162158 or GRMZM2G117246 or AC234528.1_FGP006 or GRMZM2G117246 or GRMZM2G341460 or GRMZM2G057891 or GRMZM2G058024 or GRMZM2G057891 or GRMZM2G426175 or GRMZM2G057891 or GRMZM2G060940 or GRMZM2G057891 or a2 or GRMZM2G057891 or GRMZM2G002704 or GRMZM2G057891 or GRMZM2G326114 or GRMZM2G057891 or GRMZM2G025870 or GRMZM2G057891 or GRMZM2G122280 or GRMZM2G057891 or GRMZM2G025536 or GRMZM2G057891 or GRMZM2G175343 or GRMZM2G057891 or fht1 or GRMZM2G057891 or GRMZM2G050234 or GRMZM2G057891 or GRMZM2G475380 or GRMZM2G057891 or AC212219.3_FGP005 or GRMZM2G057891 or GRMZM2G099467 or GRMZM2G057891 or GRMZM2G162158 or GRMZM2G057891 or AC234528.1_FGP006 or GRMZM2G057891 or GRMZM2G341460 or GRMZM2G058024 or GRMZM2G426175 or GRMZM2G058024 or GRMZM2G060940 or GRMZM2G058024 or a2 or GRMZM2G058024 or GRMZM2G002704 or GRMZM2G058024 or GRMZM2G326114 or GRMZM2G058024 or GRMZM2G025870 or GRMZM2G058024 or GRMZM2G122280 or GRMZM2G058024 or GRMZM2G025536 or GRMZM2G058024 or GRMZM2G175343 or GRMZM2G058024 or fht1 or GRMZM2G058024 or GRMZM2G050234 or GRMZM2G058024 or GRMZM2G475380 or GRMZM2G058024 or AC212219.3_FGP005 or GRMZM2G058024 or GRMZM2G099467 or GRMZM2G058024 or GRMZM2G162158 or GRMZM2G058024 or AC234528.1_FGP006 or GRMZM2G058024 or GRMZM2G341460 or GRMZM2G426175 or GRMZM2G060940 or GRMZM2G426175 or a2 or GRMZM2G426175 or GRMZM2G002704 or GRMZM2G426175 or GRMZM2G326114 or GRMZM2G426175 or GRMZM2G025870 or GRMZM2G426175 or GRMZM2G122280 or GRMZM2G426175 or GRMZM2G025536 or GRMZM2G426175 or GRMZM2G175343 or GRMZM2G426175 or fht1 or GRMZM2G426175 or GRMZM2G050234 or GRMZM2G426175 or GRMZM2G475380 or GRMZM2G426175 or AC212219.3_FGP005 or GRMZM2G426175 or GRMZM2G099467 or GRMZM2G426175 or GRMZM2G162158 or GRMZM2G426175 or AC234528.1_FGP006 or GRMZM2G426175 or GRMZM2G341460 or GRMZM2G060940 or a2 or GRMZM2G060940 or GRMZM2G002704 or GRMZM2G060940 or GRMZM2G326114 or GRMZM2G060940 or GRMZM2G025870 or GRMZM2G060940 or GRMZM2G122280 or GRMZM2G060940 or GRMZM2G025536 or GRMZM2G060940 or GRMZM2G175343 or GRMZM2G060940 or fht1 or GRMZM2G060940 or GRMZM2G050234 or GRMZM2G060940 or GRMZM2G475380 or GRMZM2G060940 or AC212219.3_FGP005 or GRMZM2G060940 or GRMZM2G099467 or GRMZM2G060940 or GRMZM2G162158 or GRMZM2G060940 or AC234528.1_FGP006 or GRMZM2G060940 or GRMZM2G341460 or a2 or GRMZM2G002704 or a2 or GRMZM2G326114 or a2 or GRMZM2G025870 or a2 or GRMZM2G122280 or a2 or GRMZM2G025536 or a2 or GRMZM2G175343 or a2 or fht1 or a2 or GRMZM2G050234 or a2 or GRMZM2G475380 or a2 or AC212219.3_FGP005 or a2 or GRMZM2G099467 or a2 or GRMZM2G162158 or a2 or AC234528.1_FGP006 or a2 or GRMZM2G341460 or GRMZM2G002704 or GRMZM2G326114 or GRMZM2G002704 or GRMZM2G025870 or GRMZM2G002704 or GRMZM2G122280 or GRMZM2G002704 or GRMZM2G025536 or GRMZM2G002704 or GRMZM2G175343 or GRMZM2G002704 or fht1 or GRMZM2G002704 or GRMZM2G050234 or GRMZM2G002704 or GRMZM2G475380 or GRMZM2G002704 or AC212219.3_FGP005 or GRMZM2G002704 or GRMZM2G099467 or GRMZM2G002704 or GRMZM2G162158 or GRMZM2G002704 or AC234528.1_FGP006 or GRMZM2G002704 or GRMZM2G341460 or GRMZM2G326114 or GRMZM2G025870 or GRMZM2G326114 or GRMZM2G122280 or GRMZM2G326114 or GRMZM2G025536 or GRMZM2G326114 or GRMZM2G175343 or GRMZM2G326114 or fht1 or GRMZM2G326114 or GRMZM2G050234 or GRMZM2G326114 or GRMZM2G475380 or GRMZM2G326114 or AC212219.3_FGP005 or GRMZM2G326114 or GRMZM2G099467 or GRMZM2G326114 or GRMZM2G162158 or GRMZM2G326114 or AC234528.1_FGP006 or GRMZM2G326114 or GRMZM2G341460 or GRMZM2G025870 or GRMZM2G122280 or GRMZM2G025870 or GRMZM2G025536 or GRMZM2G025870 or GRMZM2G175343 or GRMZM2G025870 or fht1 or GRMZM2G025870 or GRMZM2G050234 or GRMZM2G025870 or GRMZM2G475380 or GRMZM2G025870 or AC212219.3_FGP005 or GRMZM2G025870 or GRMZM2G099467 or GRMZM2G025870 or GRMZM2G162158 or GRMZM2G025870 or AC234528.1_FGP006 or GRMZM2G025870 or GRMZM2G341460 or GRMZM2G122280 or GRMZM2G025536 or GRMZM2G122280 or GRMZM2G175343 or GRMZM2G122280 or fht1 or GRMZM2G122280 or GRMZM2G050234 or GRMZM2G122280 or GRMZM2G475380 or GRMZM2G122280 or AC212219.3_FGP005 or GRMZM2G122280 or GRMZM2G099467 or GRMZM2G122280 or GRMZM2G162158 or GRMZM2G122280 or AC234528.1_FGP006 or GRMZM2G122280 or GRMZM2G341460 or GRMZM2G025536 or GRMZM2G175343 or GRMZM2G025536 or fht1 or GRMZM2G025536 or GRMZM2G050234 or GRMZM2G025536 or GRMZM2G475380 or GRMZM2G025536 or AC212219.3_FGP005 or GRMZM2G025536 or GRMZM2G099467 or GRMZM2G025536 or GRMZM2G162158 or GRMZM2G025536 or AC234528.1_FGP006 or GRMZM2G025536 or GRMZM2G341460 or GRMZM2G175343 or fht1 or GRMZM2G175343 or GRMZM2G050234 or GRMZM2G175343 or GRMZM2G475380 or GRMZM2G175343 or AC212219.3_FGP005 or GRMZM2G175343 or GRMZM2G099467 or GRMZM2G175343 or GRMZM2G162158 or GRMZM2G175343 or AC234528.1_FGP006 or GRMZM2G175343 or GRMZM2G341460 or fht1 or GRMZM2G050234 or fht1 or GRMZM2G475380 or fht1 or AC212219.3_FGP005 or fht1 or GRMZM2G099467 or fht1 or GRMZM2G162158 or fht1 or AC234528.1_FGP006 or fht1 or GRMZM2G341460 or GRMZM2G050234 or GRMZM2G475380 or GRMZM2G050234 or AC212219.3_FGP005 or GRMZM2G050234 or GRMZM2G099467 or GRMZM2G050234 or GRMZM2G162158 or GRMZM2G050234 or AC234528.1_FGP006 or GRMZM2G050234 or GRMZM2G341460 or GRMZM2G475380 or AC212219.3_FGP005 or GRMZM2G475380 or GRMZM2G099467 or GRMZM2G475380 or GRMZM2G162158 or GRMZM2G475380 or AC234528.1_FGP006 or GRMZM2G475380 or GRMZM2G341460 or AC212219.3_FGP005 or GRMZM2G099467 or AC212219.3_FGP005 or GRMZM2G162158 or AC212219.3_FGP005 or AC234528.1_FGP006 or AC212219.3_FGP005 or GRMZM2G341460 or GRMZM2G099467 or GRMZM2G162158 or GRMZM2G099467 or AC234528.1_FGP006 or GRMZM2G099467 or GRMZM2G341460 or GRMZM2G162158 or AC234528.1_FGP006 or GRMZM2G162158 or GRMZM2G341460 or AC234528.1_FGP006 or GRMZM2G341460

1746. Procollagen-L-proline,2-oxoglutarate oxygen oxidoreductase (4-hydroxylating) (fwd) (R03219[d]_FWD)
   Procollagen L-Proline + 2-Ketoglutarate + Oxygen -> Procollagen Trans-4-Hydroxy-L-Proline + Suc + CO2  (d)
   Genes: GRMZM2G025867 and GRMZM2G145061

1747. dihydroflavonol,2-oxoglutarate oxygen oxidoreductase (fwd) (R07368[d]_FWD)
   Dihydroflavonol + 2-Ketoglutarate + Oxygen -> Flavonol + H2O + Suc + CO2  (d)
   Genes: FLS2 or FLS1

1748. (fwd) (MR00850[d]_FWD)
   ATP + L-Aspartate + Calcitriol -> L-Aspartyl-tRNAasn + Diphosphate + AMP  (d)
   Genes: GRMZM2G118062 or GRMZM2G155899 or GRMZM2G118062 or GRMZM2G378717 or GRMZM2G118062 or GRMZM2G067530 or GRMZM2G118062 or GRMZM2G386714 or GRMZM2G118062 or GRMZM2G019121 or GRMZM2G118062 or GRMZM2G071871 or GRMZM2G118062 or GRMZM2G083836 or GRMZM2G155899 or GRMZM2G378717 or GRMZM2G155899 or GRMZM2G067530 or GRMZM2G155899 or GRMZM2G386714 or GRMZM2G155899 or GRMZM2G019121 or GRMZM2G155899 or GRMZM2G071871 or GRMZM2G155899 or GRMZM2G083836 or GRMZM2G378717 or GRMZM2G067530 or GRMZM2G378717 or GRMZM2G386714 or GRMZM2G378717 or GRMZM2G019121 or GRMZM2G378717 or GRMZM2G071871 or GRMZM2G378717 or GRMZM2G083836 or GRMZM2G067530 or GRMZM2G386714 or GRMZM2G067530 or GRMZM2G019121 or GRMZM2G067530 or GRMZM2G071871 or GRMZM2G067530 or GRMZM2G083836 or GRMZM2G386714 or GRMZM2G019121 or GRMZM2G386714 or GRMZM2G071871 or GRMZM2G386714 or GRMZM2G083836 or GRMZM2G019121 or GRMZM2G071871 or GRMZM2G019121 or GRMZM2G083836 or GRMZM2G071871 or GRMZM2G083836

1749. (rev) (MR00850[d]_REV)
   L-Aspartyl-tRNAasn + Diphosphate + AMP -> ATP + L-Aspartate + Calcitriol  (d)
   Genes: GRMZM2G118062 or GRMZM2G155899 or GRMZM2G118062 or GRMZM2G378717 or GRMZM2G118062 or GRMZM2G067530 or GRMZM2G118062 or GRMZM2G386714 or GRMZM2G118062 or GRMZM2G019121 or GRMZM2G118062 or GRMZM2G071871 or GRMZM2G118062 or GRMZM2G083836 or GRMZM2G155899 or GRMZM2G378717 or GRMZM2G155899 or GRMZM2G067530 or GRMZM2G155899 or GRMZM2G386714 or GRMZM2G155899 or GRMZM2G019121 or GRMZM2G155899 or GRMZM2G071871 or GRMZM2G155899 or GRMZM2G083836 or GRMZM2G378717 or GRMZM2G067530 or GRMZM2G378717 or GRMZM2G386714 or GRMZM2G378717 or GRMZM2G019121 or GRMZM2G378717 or GRMZM2G071871 or GRMZM2G378717 or GRMZM2G083836 or GRMZM2G067530 or GRMZM2G386714 or GRMZM2G067530 or GRMZM2G019121 or GRMZM2G067530 or GRMZM2G071871 or GRMZM2G067530 or GRMZM2G083836 or GRMZM2G386714 or GRMZM2G019121 or GRMZM2G386714 or GRMZM2G071871 or GRMZM2G386714 or GRMZM2G083836 or GRMZM2G019121 or GRMZM2G071871 or GRMZM2G019121 or GRMZM2G083836 or GRMZM2G071871 or GRMZM2G083836

1750. MR00119[d]
   Calcitriol + ATP + Asn + H+ -> Charged-Asn-tRNAs + Diphosphate + AMP  (d)
   Genes: GRMZM2G071871 or GRMZM2G083836 or GRMZM2G071871 or GRMZM2G455085 or GRMZM2G071871 or GRMZM2G019121 or GRMZM2G071871 or GRMZM2G378717 or GRMZM2G071871 or GRMZM2G067530 or GRMZM2G071871 or GRMZM2G062268 or GRMZM2G071871 or GRMZM2G135111 or GRMZM2G071871 or GRMZM2G118062 or GRMZM2G071871 or GRMZM2G155899 or GRMZM2G083836 or GRMZM2G455085 or GRMZM2G083836 or GRMZM2G019121 or GRMZM2G083836 or GRMZM2G378717 or GRMZM2G083836 or GRMZM2G067530 or GRMZM2G083836 or GRMZM2G062268 or GRMZM2G083836 or GRMZM2G135111 or GRMZM2G083836 or GRMZM2G118062 or GRMZM2G083836 or GRMZM2G155899 or GRMZM2G455085 or GRMZM2G019121 or GRMZM2G455085 or GRMZM2G378717 or GRMZM2G455085 or GRMZM2G067530 or GRMZM2G455085 or GRMZM2G062268 or GRMZM2G455085 or GRMZM2G135111 or GRMZM2G455085 or GRMZM2G118062 or GRMZM2G455085 or GRMZM2G155899 or GRMZM2G019121 or GRMZM2G378717 or GRMZM2G019121 or GRMZM2G067530 or GRMZM2G019121 or GRMZM2G062268 or GRMZM2G019121 or GRMZM2G135111 or GRMZM2G019121 or GRMZM2G118062 or GRMZM2G019121 or GRMZM2G155899 or GRMZM2G378717 or GRMZM2G067530 or GRMZM2G378717 or GRMZM2G062268 or GRMZM2G378717 or GRMZM2G135111 or GRMZM2G378717 or GRMZM2G118062 or GRMZM2G378717 or GRMZM2G155899 or GRMZM2G067530 or GRMZM2G062268 or GRMZM2G067530 or GRMZM2G135111 or GRMZM2G067530 or GRMZM2G118062 or GRMZM2G067530 or GRMZM2G155899 or GRMZM2G062268 or GRMZM2G135111 or GRMZM2G062268 or GRMZM2G118062 or GRMZM2G062268 or GRMZM2G155899 or GRMZM2G135111 or GRMZM2G118062 or GRMZM2G135111 or GRMZM2G155899 or GRMZM2G118062 or GRMZM2G155899

1751. flavanone lyase (decyclizing) (rev) (R07344[d]_REV)
   Flavanone -> Chalcone  (d)
   Genes: GRMZM2G175076 or GRMZM2G060011 or GRMZM2G175076 or GRMZM2G119186 or GRMZM2G175076 or GRMZM2G311919 or GRMZM2G175076 or chi1 or GRMZM2G060011 or GRMZM2G119186 or GRMZM2G060011 or GRMZM2G311919 or GRMZM2G060011 or chi1 or GRMZM2G119186 or GRMZM2G311919 or GRMZM2G119186 or chi1 or GRMZM2G311919 or chi1

1752. flavanone lyase (decyclizing) (fwd) (R07344[d]_FWD)
   Chalcone -> Flavanone  (d)
   Genes: GRMZM2G175076 or GRMZM2G060011 or GRMZM2G175076 or GRMZM2G119186 or GRMZM2G175076 or GRMZM2G311919 or GRMZM2G175076 or chi1 or GRMZM2G060011 or GRMZM2G119186 or GRMZM2G060011 or GRMZM2G311919 or GRMZM2G060011 or chi1 or GRMZM2G119186 or GRMZM2G311919 or GRMZM2G119186 or chi1 or GRMZM2G311919 or chi1

1753. MR00856[c]
   Ethanol + Hydrogen Peroxide -> 2 H2O + Acetald  (cytosol)
   Genes: GRMZM2G165844 or GRMZM2G004211 or GRMZM2G165844 or GRMZM2G054300 or GRMZM2G165844 or GRMZM2G316256 or GRMZM2G165844 or GRMZM2G093346 or GRMZM2G165844 or cat1 or GRMZM2G165844 or GRMZM2G460406 or GRMZM2G165844 or cat3 or GRMZM2G165844 or GRMZM2G150356 or GRMZM2G165844 or apx2 or GRMZM2G165844 or cat2 or GRMZM2G165844 or GRMZM2G137839 or GRMZM2G165844 or GRMZM2G047968 or GRMZM2G004211 or GRMZM2G054300 or GRMZM2G004211 or GRMZM2G316256 or GRMZM2G004211 or GRMZM2G093346 or GRMZM2G004211 or cat1 or GRMZM2G004211 or GRMZM2G460406 or GRMZM2G004211 or cat3 or GRMZM2G004211 or GRMZM2G150356 or GRMZM2G004211 or apx2 or GRMZM2G004211 or cat2 or GRMZM2G004211 or GRMZM2G137839 or GRMZM2G004211 or GRMZM2G047968 or GRMZM2G054300 or GRMZM2G316256 or GRMZM2G054300 or GRMZM2G093346 or GRMZM2G054300 or cat1 or GRMZM2G054300 or GRMZM2G460406 or GRMZM2G054300 or cat3 or GRMZM2G054300 or GRMZM2G150356 or GRMZM2G054300 or apx2 or GRMZM2G054300 or cat2 or GRMZM2G054300 or GRMZM2G137839 or GRMZM2G054300 or GRMZM2G047968 or GRMZM2G316256 or GRMZM2G093346 or GRMZM2G316256 or cat1 or GRMZM2G316256 or GRMZM2G460406 or GRMZM2G316256 or cat3 or GRMZM2G316256 or GRMZM2G150356 or GRMZM2G316256 or apx2 or GRMZM2G316256 or cat2 or GRMZM2G316256 or GRMZM2G137839 or GRMZM2G316256 or GRMZM2G047968 or GRMZM2G093346 or cat1 or GRMZM2G093346 or GRMZM2G460406 or GRMZM2G093346 or cat3 or GRMZM2G093346 or GRMZM2G150356 or GRMZM2G093346 or apx2 or GRMZM2G093346 or cat2 or GRMZM2G093346 or GRMZM2G137839 or GRMZM2G093346 or GRMZM2G047968 or cat1 or GRMZM2G460406 or cat1 or cat3 or cat1 or GRMZM2G150356 or cat1 or apx2 or cat1 or cat2 or cat1 or GRMZM2G137839 or cat1 or GRMZM2G047968 or GRMZM2G460406 or cat3 or GRMZM2G460406 or GRMZM2G150356 or GRMZM2G460406 or apx2 or GRMZM2G460406 or cat2 or GRMZM2G460406 or GRMZM2G137839 or GRMZM2G460406 or GRMZM2G047968 or cat3 or GRMZM2G150356 or cat3 or apx2 or cat3 or cat2 or cat3 or GRMZM2G137839 or cat3 or GRMZM2G047968 or GRMZM2G150356 or apx2 or GRMZM2G150356 or cat2 or GRMZM2G150356 or GRMZM2G137839 or GRMZM2G150356 or GRMZM2G047968 or apx2 or cat2 or apx2 or GRMZM2G137839 or apx2 or GRMZM2G047968 or cat2 or GRMZM2G137839 or cat2 or GRMZM2G047968 or GRMZM2G137839 or GRMZM2G047968

1754. (fwd) (MR00565[c]_FWD)
   Acetald + H2O + Oxygen -> H+ + Hydrogen Peroxide + Acet  (cytosol)
   Genes: GRMZM2G002315 or GRMZM2G044469 or GRMZM2G002315 or GRMZM2G406830 or GRMZM2G002315 or GRMZM5G872934 or GRMZM2G002315 or GRMZM5G899851 or GRMZM2G002315 or GRMZM2G124175 or GRMZM2G002315 or GRMZM2G019799 or GRMZM2G002315 or GRMZM2G141535 or GRMZM2G002315 or GRMZM2G141473 or GRMZM2G044469 or GRMZM2G406830 or GRMZM2G044469 or GRMZM5G872934 or GRMZM2G044469 or GRMZM5G899851 or GRMZM2G044469 or GRMZM2G124175 or GRMZM2G044469 or GRMZM2G019799 or GRMZM2G044469 or GRMZM2G141535 or GRMZM2G044469 or GRMZM2G141473 or GRMZM2G406830 or GRMZM5G872934 or GRMZM2G406830 or GRMZM5G899851 or GRMZM2G406830 or GRMZM2G124175 or GRMZM2G406830 or GRMZM2G019799 or GRMZM2G406830 or GRMZM2G141535 or GRMZM2G406830 or GRMZM2G141473 or GRMZM5G872934 or GRMZM5G899851 or GRMZM5G872934 or GRMZM2G124175 or GRMZM5G872934 or GRMZM2G019799 or GRMZM5G872934 or GRMZM2G141535 or GRMZM5G872934 or GRMZM2G141473 or GRMZM5G899851 or GRMZM2G124175 or GRMZM5G899851 or GRMZM2G019799 or GRMZM5G899851 or GRMZM2G141535 or GRMZM5G899851 or GRMZM2G141473 or GRMZM2G124175 or GRMZM2G019799 or GRMZM2G124175 or GRMZM2G141535 or GRMZM2G124175 or GRMZM2G141473 or GRMZM2G019799 or GRMZM2G141535 or GRMZM2G019799 or GRMZM2G141473 or GRMZM2G141535 or GRMZM2G141473

1755. (rev) (MR00388[c]_REV)
   Rhamnogalacturonans-I + 10 Acet -> 2-O-Acetyl-Rhamnogalacturns + 10 H2O  (cytosol)
   Genes: GRMZM2G156365

1756. (fwd) (MR00388[c]_FWD)
   2-O-Acetyl-Rhamnogalacturns + 10 H2O -> Rhamnogalacturonans-I + 10 Acet  (cytosol)
   Genes: GRMZM2G156365

1757. (rev) (MR00389[c]_REV)
   10 Acet + Rhamnogalacturonans-I -> 3-O-Acetyl-Rhamnogalacturns + 10 H2O  (cytosol)
   Genes: GRMZM2G156365

1758. (fwd) (MR00389[c]_FWD)
   3-O-Acetyl-Rhamnogalacturns + 10 H2O -> 10 Acet + Rhamnogalacturonans-I  (cytosol)
   Genes: GRMZM2G156365

1759. (rev) (MR00565[c]_REV)
   H+ + Hydrogen Peroxide + Acet -> Acetald + H2O + Oxygen  (cytosol)
   Genes: GRMZM2G002315 or GRMZM2G044469 or GRMZM2G002315 or GRMZM2G406830 or GRMZM2G002315 or GRMZM5G872934 or GRMZM2G002315 or GRMZM5G899851 or GRMZM2G002315 or GRMZM2G124175 or GRMZM2G002315 or GRMZM2G019799 or GRMZM2G002315 or GRMZM2G141535 or GRMZM2G002315 or GRMZM2G141473 or GRMZM2G044469 or GRMZM2G406830 or GRMZM2G044469 or GRMZM5G872934 or GRMZM2G044469 or GRMZM5G899851 or GRMZM2G044469 or GRMZM2G124175 or GRMZM2G044469 or GRMZM2G019799 or GRMZM2G044469 or GRMZM2G141535 or GRMZM2G044469 or GRMZM2G141473 or GRMZM2G406830 or GRMZM5G872934 or GRMZM2G406830 or GRMZM5G899851 or GRMZM2G406830 or GRMZM2G124175 or GRMZM2G406830 or GRMZM2G019799 or GRMZM2G406830 or GRMZM2G141535 or GRMZM2G406830 or GRMZM2G141473 or GRMZM5G872934 or GRMZM5G899851 or GRMZM5G872934 or GRMZM2G124175 or GRMZM5G872934 or GRMZM2G019799 or GRMZM5G872934 or GRMZM2G141535 or GRMZM5G872934 or GRMZM2G141473 or GRMZM5G899851 or GRMZM2G124175 or GRMZM5G899851 or GRMZM2G019799 or GRMZM5G899851 or GRMZM2G141535 or GRMZM5G899851 or GRMZM2G141473 or GRMZM2G124175 or GRMZM2G019799 or GRMZM2G124175 or GRMZM2G141535 or GRMZM2G124175 or GRMZM2G141473 or GRMZM2G019799 or GRMZM2G141535 or GRMZM2G019799 or GRMZM2G141473 or GRMZM2G141535 or GRMZM2G141473

1760. (rev) (MR00739[c]_REV)
   Gly + Acetald -> Allo-Thr  (cytosol)
   Genes: GRMZM2G043887 or GRMZM2G004824 or GRMZM2G043887 or GRMZM2G082079 or GRMZM2G043887 or GRMZM2G701288 or GRMZM2G043887 or GRMZM2G013761 or GRMZM2G043887 or GRMZM2G057519 or GRMZM2G043887 or GRMZM2G067974 or GRMZM2G043887 or GRMZM2G147256 or GRMZM2G043887 or GRMZM2G147268 or GRMZM2G043887 or GRMZM2G107469 or GRMZM2G043887 or GRMZM5G871471 or GRMZM2G004824 or GRMZM2G082079 or GRMZM2G004824 or GRMZM2G701288 or GRMZM2G004824 or GRMZM2G013761 or GRMZM2G004824 or GRMZM2G057519 or GRMZM2G004824 or GRMZM2G067974 or GRMZM2G004824 or GRMZM2G147256 or GRMZM2G004824 or GRMZM2G147268 or GRMZM2G004824 or GRMZM2G107469 or GRMZM2G004824 or GRMZM5G871471 or GRMZM2G082079 or GRMZM2G701288 or GRMZM2G082079 or GRMZM2G013761 or GRMZM2G082079 or GRMZM2G057519 or GRMZM2G082079 or GRMZM2G067974 or GRMZM2G082079 or GRMZM2G147256 or GRMZM2G082079 or GRMZM2G147268 or GRMZM2G082079 or GRMZM2G107469 or GRMZM2G082079 or GRMZM5G871471 or GRMZM2G701288 or GRMZM2G013761 or GRMZM2G701288 or GRMZM2G057519 or GRMZM2G701288 or GRMZM2G067974 or GRMZM2G701288 or GRMZM2G147256 or GRMZM2G701288 or GRMZM2G147268 or GRMZM2G701288 or GRMZM2G107469 or GRMZM2G701288 or GRMZM5G871471 or GRMZM2G013761 or GRMZM2G057519 or GRMZM2G013761 or GRMZM2G067974 or GRMZM2G013761 or GRMZM2G147256 or GRMZM2G013761 or GRMZM2G147268 or GRMZM2G013761 or GRMZM2G107469 or GRMZM2G013761 or GRMZM5G871471 or GRMZM2G057519 or GRMZM2G067974 or GRMZM2G057519 or GRMZM2G147256 or GRMZM2G057519 or GRMZM2G147268 or GRMZM2G057519 or GRMZM2G107469 or GRMZM2G057519 or GRMZM5G871471 or GRMZM2G067974 or GRMZM2G147256 or GRMZM2G067974 or GRMZM2G147268 or GRMZM2G067974 or GRMZM2G107469 or GRMZM2G067974 or GRMZM5G871471 or GRMZM2G147256 or GRMZM2G147268 or GRMZM2G147256 or GRMZM2G107469 or GRMZM2G147256 or GRMZM5G871471 or GRMZM2G147268 or GRMZM2G107469 or GRMZM2G147268 or GRMZM5G871471 or GRMZM2G107469 or GRMZM5G871471

1761. (fwd) (MR00739[c]_FWD)
   Allo-Thr -> Gly + Acetald  (cytosol)
   Genes: GRMZM2G043887 or GRMZM2G004824 or GRMZM2G043887 or GRMZM2G082079 or GRMZM2G043887 or GRMZM2G701288 or GRMZM2G043887 or GRMZM2G013761 or GRMZM2G043887 or GRMZM2G057519 or GRMZM2G043887 or GRMZM2G067974 or GRMZM2G043887 or GRMZM2G147256 or GRMZM2G043887 or GRMZM2G147268 or GRMZM2G043887 or GRMZM2G107469 or GRMZM2G043887 or GRMZM5G871471 or GRMZM2G004824 or GRMZM2G082079 or GRMZM2G004824 or GRMZM2G701288 or GRMZM2G004824 or GRMZM2G013761 or GRMZM2G004824 or GRMZM2G057519 or GRMZM2G004824 or GRMZM2G067974 or GRMZM2G004824 or GRMZM2G147256 or GRMZM2G004824 or GRMZM2G147268 or GRMZM2G004824 or GRMZM2G107469 or GRMZM2G004824 or GRMZM5G871471 or GRMZM2G082079 or GRMZM2G701288 or GRMZM2G082079 or GRMZM2G013761 or GRMZM2G082079 or GRMZM2G057519 or GRMZM2G082079 or GRMZM2G067974 or GRMZM2G082079 or GRMZM2G147256 or GRMZM2G082079 or GRMZM2G147268 or GRMZM2G082079 or GRMZM2G107469 or GRMZM2G082079 or GRMZM5G871471 or GRMZM2G701288 or GRMZM2G013761 or GRMZM2G701288 or GRMZM2G057519 or GRMZM2G701288 or GRMZM2G067974 or GRMZM2G701288 or GRMZM2G147256 or GRMZM2G701288 or GRMZM2G147268 or GRMZM2G701288 or GRMZM2G107469 or GRMZM2G701288 or GRMZM5G871471 or GRMZM2G013761 or GRMZM2G057519 or GRMZM2G013761 or GRMZM2G067974 or GRMZM2G013761 or GRMZM2G147256 or GRMZM2G013761 or GRMZM2G147268 or GRMZM2G013761 or GRMZM2G107469 or GRMZM2G013761 or GRMZM5G871471 or GRMZM2G057519 or GRMZM2G067974 or GRMZM2G057519 or GRMZM2G147256 or GRMZM2G057519 or GRMZM2G147268 or GRMZM2G057519 or GRMZM2G107469 or GRMZM2G057519 or GRMZM5G871471 or GRMZM2G067974 or GRMZM2G147256 or GRMZM2G067974 or GRMZM2G147268 or GRMZM2G067974 or GRMZM2G107469 or GRMZM2G067974 or GRMZM5G871471 or GRMZM2G147256 or GRMZM2G147268 or GRMZM2G147256 or GRMZM2G107469 or GRMZM2G147256 or GRMZM5G871471 or GRMZM2G147268 or GRMZM2G107469 or GRMZM2G147268 or GRMZM5G871471 or GRMZM2G107469 or GRMZM5G871471

1762. (rev) (MR00476[c]_REV)
   S-Substituted-L-Cysteines + Gly -> [Cys-Gly]-S-conjugate + H2O  (cytosol)
   Genes: GRMZM2G006943 or GRMZM2G027875 or GRMZM2G006943 or GRMZM2G389233 or GRMZM2G006943 or GRMZM2G090542 or GRMZM2G006943 or GRMZM2G155580 or GRMZM2G027875 or GRMZM2G389233 or GRMZM2G027875 or GRMZM2G090542 or GRMZM2G027875 or GRMZM2G155580 or GRMZM2G389233 or GRMZM2G090542 or GRMZM2G389233 or GRMZM2G155580 or GRMZM2G090542 or GRMZM2G155580

1763. (fwd) (MR00476[c]_FWD)
   [Cys-Gly]-S-conjugate + H2O -> S-Substituted-L-Cysteines + Gly  (cytosol)
   Genes: GRMZM2G006943 or GRMZM2G027875 or GRMZM2G006943 or GRMZM2G389233 or GRMZM2G006943 or GRMZM2G090542 or GRMZM2G006943 or GRMZM2G155580 or GRMZM2G027875 or GRMZM2G389233 or GRMZM2G027875 or GRMZM2G090542 or GRMZM2G027875 or GRMZM2G155580 or GRMZM2G389233 or GRMZM2G090542 or GRMZM2G389233 or GRMZM2G155580 or GRMZM2G090542 or GRMZM2G155580

1764. L-Kynurenine glyoxylote aminotransferase (cyclizing) (rev) (R01957[c]_REV)
   4-(2-Aminophenyl)-2,4-Dioxobutanoate + Gly -> L-Kynurenine + Glyox  (cytosol)

1765. L-Kynurenine glyoxylote aminotransferase (cyclizing) (fwd) (R01957[c]_FWD)
   L-Kynurenine + Glyox -> 4-(2-Aminophenyl)-2,4-Dioxobutanoate + Gly  (cytosol)

1766. MR00856[p]
   Hydrogen Peroxide + Ethanol -> Acetald + 2 H2O  (compartment p)
   Genes: GRMZM2G165844 or GRMZM2G004211 or GRMZM2G165844 or GRMZM2G054300 or GRMZM2G165844 or GRMZM2G316256 or GRMZM2G165844 or GRMZM2G093346 or GRMZM2G165844 or cat1 or GRMZM2G165844 or GRMZM2G460406 or GRMZM2G165844 or cat3 or GRMZM2G165844 or GRMZM2G150356 or GRMZM2G165844 or apx2 or GRMZM2G165844 or cat2 or GRMZM2G165844 or GRMZM2G137839 or GRMZM2G165844 or GRMZM2G047968 or GRMZM2G004211 or GRMZM2G054300 or GRMZM2G004211 or GRMZM2G316256 or GRMZM2G004211 or GRMZM2G093346 or GRMZM2G004211 or cat1 or GRMZM2G004211 or GRMZM2G460406 or GRMZM2G004211 or cat3 or GRMZM2G004211 or GRMZM2G150356 or GRMZM2G004211 or apx2 or GRMZM2G004211 or cat2 or GRMZM2G004211 or GRMZM2G137839 or GRMZM2G004211 or GRMZM2G047968 or GRMZM2G054300 or GRMZM2G316256 or GRMZM2G054300 or GRMZM2G093346 or GRMZM2G054300 or cat1 or GRMZM2G054300 or GRMZM2G460406 or GRMZM2G054300 or cat3 or GRMZM2G054300 or GRMZM2G150356 or GRMZM2G054300 or apx2 or GRMZM2G054300 or cat2 or GRMZM2G054300 or GRMZM2G137839 or GRMZM2G054300 or GRMZM2G047968 or GRMZM2G316256 or GRMZM2G093346 or GRMZM2G316256 or cat1 or GRMZM2G316256 or GRMZM2G460406 or GRMZM2G316256 or cat3 or GRMZM2G316256 or GRMZM2G150356 or GRMZM2G316256 or apx2 or GRMZM2G316256 or cat2 or GRMZM2G316256 or GRMZM2G137839 or GRMZM2G316256 or GRMZM2G047968 or GRMZM2G093346 or cat1 or GRMZM2G093346 or GRMZM2G460406 or GRMZM2G093346 or cat3 or GRMZM2G093346 or GRMZM2G150356 or GRMZM2G093346 or apx2 or GRMZM2G093346 or cat2 or GRMZM2G093346 or GRMZM2G137839 or GRMZM2G093346 or GRMZM2G047968 or cat1 or GRMZM2G460406 or cat1 or cat3 or cat1 or GRMZM2G150356 or cat1 or apx2 or cat1 or cat2 or cat1 or GRMZM2G137839 or cat1 or GRMZM2G047968 or GRMZM2G460406 or cat3 or GRMZM2G460406 or GRMZM2G150356 or GRMZM2G460406 or apx2 or GRMZM2G460406 or cat2 or GRMZM2G460406 or GRMZM2G137839 or GRMZM2G460406 or GRMZM2G047968 or cat3 or GRMZM2G150356 or cat3 or apx2 or cat3 or cat2 or cat3 or GRMZM2G137839 or cat3 or GRMZM2G047968 or GRMZM2G150356 or apx2 or GRMZM2G150356 or cat2 or GRMZM2G150356 or GRMZM2G137839 or GRMZM2G150356 or GRMZM2G047968 or apx2 or cat2 or apx2 or GRMZM2G137839 or apx2 or GRMZM2G047968 or cat2 or GRMZM2G137839 or cat2 or GRMZM2G047968 or GRMZM2G137839 or GRMZM2G047968

1767. MR00856[x]
   Ethanol + Hydrogen Peroxide -> 2 H2O + Acetald  (compartment x)
   Genes: GRMZM2G165844 or GRMZM2G004211 or GRMZM2G165844 or GRMZM2G054300 or GRMZM2G165844 or GRMZM2G316256 or GRMZM2G165844 or GRMZM2G093346 or GRMZM2G165844 or cat1 or GRMZM2G165844 or GRMZM2G460406 or GRMZM2G165844 or cat3 or GRMZM2G165844 or GRMZM2G150356 or GRMZM2G165844 or apx2 or GRMZM2G165844 or cat2 or GRMZM2G165844 or GRMZM2G137839 or GRMZM2G165844 or GRMZM2G047968 or GRMZM2G004211 or GRMZM2G054300 or GRMZM2G004211 or GRMZM2G316256 or GRMZM2G004211 or GRMZM2G093346 or GRMZM2G004211 or cat1 or GRMZM2G004211 or GRMZM2G460406 or GRMZM2G004211 or cat3 or GRMZM2G004211 or GRMZM2G150356 or GRMZM2G004211 or apx2 or GRMZM2G004211 or cat2 or GRMZM2G004211 or GRMZM2G137839 or GRMZM2G004211 or GRMZM2G047968 or GRMZM2G054300 or GRMZM2G316256 or GRMZM2G054300 or GRMZM2G093346 or GRMZM2G054300 or cat1 or GRMZM2G054300 or GRMZM2G460406 or GRMZM2G054300 or cat3 or GRMZM2G054300 or GRMZM2G150356 or GRMZM2G054300 or apx2 or GRMZM2G054300 or cat2 or GRMZM2G054300 or GRMZM2G137839 or GRMZM2G054300 or GRMZM2G047968 or GRMZM2G316256 or GRMZM2G093346 or GRMZM2G316256 or cat1 or GRMZM2G316256 or GRMZM2G460406 or GRMZM2G316256 or cat3 or GRMZM2G316256 or GRMZM2G150356 or GRMZM2G316256 or apx2 or GRMZM2G316256 or cat2 or GRMZM2G316256 or GRMZM2G137839 or GRMZM2G316256 or GRMZM2G047968 or GRMZM2G093346 or cat1 or GRMZM2G093346 or GRMZM2G460406 or GRMZM2G093346 or cat3 or GRMZM2G093346 or GRMZM2G150356 or GRMZM2G093346 or apx2 or GRMZM2G093346 or cat2 or GRMZM2G093346 or GRMZM2G137839 or GRMZM2G093346 or GRMZM2G047968 or cat1 or GRMZM2G460406 or cat1 or cat3 or cat1 or GRMZM2G150356 or cat1 or apx2 or cat1 or cat2 or cat1 or GRMZM2G137839 or cat1 or GRMZM2G047968 or GRMZM2G460406 or cat3 or GRMZM2G460406 or GRMZM2G150356 or GRMZM2G460406 or apx2 or GRMZM2G460406 or cat2 or GRMZM2G460406 or GRMZM2G137839 or GRMZM2G460406 or GRMZM2G047968 or cat3 or GRMZM2G150356 or cat3 or apx2 or cat3 or cat2 or cat3 or GRMZM2G137839 or cat3 or GRMZM2G047968 or GRMZM2G150356 or apx2 or GRMZM2G150356 or cat2 or GRMZM2G150356 or GRMZM2G137839 or GRMZM2G150356 or GRMZM2G047968 or apx2 or cat2 or apx2 or GRMZM2G137839 or apx2 or GRMZM2G047968 or cat2 or GRMZM2G137839 or cat2 or GRMZM2G047968 or GRMZM2G137839 or GRMZM2G047968